# RNA polymerase - Nostoc sp. UHCC 0702
KEGG pathway nosu03020
Organism: Nostoc sp. UHCC 0702 (Prokaryotes > Bacteria > Cyanobacteriota > Nostoc)
The steps and any description are KEGG's general ones. This genome's genes are matched to them by orthology.
Only part of this genome's gene assignments is listed here.
Class: Genetic Information Processing > Transcription

## Genes
- rpoB (JYQ62_13125): DNA-directed RNA polymerase subunit beta [K03043; EC 2.7.7.6]
